Pathway: Shigellosis - Salmonella enterica subsp. enterica serovar Heidelberg 41578
KEGG pathway seeh05131
Organism: Salmonella enterica subsp. enterica serovar Heidelberg 41578 (Prokaryotes > Bacteria > Enterobacteria > Salmonella)
Projected from a reference pathway through KEGG orthologs, so not all of it need apply to this organism.
Class: Human Diseases > Infectious disease: bacterial

Shigellosis, or bacillary dysentery, is an intestinal infection caused by Shigella, a genus of enterobacteria. Shigella are potential food-borne pathogens that are capable of colonizing the intestinal epithelium by exploiting epithelial-cell functions and circumventing the host innate immune response. During basolateral entry into the host-cell cytoplasm, Shigella deliver a subset of effectors into the host cells through the type III secretion system. The effectors induce membrane ruffling through the stimulation of the Rac1-WAVE-Arp2/3 pathway, enabling bacterial entry into the epithelial cells. During multiplication within the cells, Shigella secrete another subset of effectors. VirG induces actin polymerization at one pole of the bacteria, allowing the bacteria to spread intracellularly and to infect adjacent cells. OspF, OspG and IpaH(9.8) downregulate the production of proinflammatory cytokines such as IL-8, helping bacteria circumvent the innate immune response.

Interactions and regulation (reference wiring, genes placed by orthology):
* Key: -> activation, -| inhibition, => induced expression, =| repressed expression, --- binding, -+- dissociation, ..> indirect effect, -/- lost interaction, ... state change.
* SEEH1578_14685 [ipgD] -> 1-Phosphatidyl-1D-myo-inositol 5-phosphate

Genes:
* SEEH1578_19070: flagellin [K02406]
* SEEH1578_22670: flagellin [K02406]
* SEEH1578_16265: type III secretion system needle protein SsaG [K03221]
* SEEH1578_23170: type III secretion system needle complex protein PrgI [K03221]
* SEEH1578_04265: long polar fimbrial protein LpfE [K07345]
* SEEH1578_04285: long polar fimbrial protein LpfA [K07345]
* SEEH1578_08995: major fimbrial protein SthE [K07345]
* SEEH1578_09015: fimbrial protein SthA [K07345]
* SEEH1578_09135: fimbrial protein BcfA [K07345]
* SEEH1578_09155: fimbrial protein BcfE [K07345]
* SEEH1578_09965: fimbrial protein StiA [K07345]
* SEEH1578_10010: major fimbrial protein StkA [K07345]
* SEEH1578_11115: Fimbrial protein precursor [K07345]
* SEEH1578_14685: inositol phosphate phosphatase SopB [K13085; EC 3.1.3.78]
* SEEH1578_23220: pathogenicity island 1 effector protein SipA [K13284]
* SEEH1578_23235: pathogenicity island 1 effector protein SipB [K13285]
* SEEH1578_23230: pathogenicity island 1 effector protein SipC [K13286]
* SEEH1578_23225: cell invasion protein SipD [K13287]
* SEEH1578_23165: type III secretion system needle complex protein PrgJ [K22487]
